Carbohydrates and related molecules in an organism or community that the file does not name
Subsystem of GCF_009874135.1 (pascalaldo/bigg_models_data), a genome-scale metabolic model of an organism or community that the file does not name. It holds 8 reactions and 6 genes.
The model file names no subsystems; reactions are grouped by the subsystem or pathway that their identifiers have in BiGG, VMH, KEGG or MetaCyc, so a group may be only a fragment of its pathway.

- Cellobiose + H2O -> 2 D-Glucose in the extracellular space. Beta glucosidase  cellobiose (EC 3.2.1.21, 3.2.1.74), encoded by CLOINNGCF_009874135_09925 or CLOINNGCF_009874135_17670.
- H2O + Alpha Methyl D glucoside -> D-Glucose + Methanol in the extracellular space. Beta glucosidase  methyl alpha D glucoside (EC 3.2.1.21), encoded by CLOINNGCF_009874135_09925.
- H2O + Beta Methylglucoside -> D-Glucose + Methanol in the extracellular space. Beta glucosidase (EC 3.2.1.21), encoded by CLOINNGCF_009874135_09925.
- 2 Glyoxylate + H+ -> 2 Hydroxy 3 oxopropanoate + CO2 in the cytosol. Glyoxalate carboligase (EC 4.1.1.47), no gene assigned.
- (R)-Glycerate + Nicotinamide adenine dinucleotide <-> 2 Hydroxy 3 oxopropanoate + H+ + Nicotinamide adenine dinucleotide - reduced in the cytosol. 2 hydroxy 3 oxopropionate reductase  NAD (EC 1.1.1.60), encoded by CLOINNGCF_009874135_07000.
- 2-Inosose + ATP -> ADP + Dihydroxyacetone phosphate + 2 H+ + Malonate semialdehyde in the cytosol. Inositol catabolic reactions  lumped, encoded by CLOINNGCF_009874135_15575.
- Beta D glucose 6 phosphate <-> Beta D Glucose 1 phosphate in the cytosol. B phosphoglucomutase (EC 5.4.2.6), encoded by CLOINNGCF_009874135_09895.
- H2O + Salicin 6-phosphate -> 2 Hydroxymethyl phenol + D-Glucose 6-phosphate in the cytosol. Salicin 6 phosphate glucohydrolase (EC 3.2.1.86), encoded by CLOINNGCF_009874135_09925 or CLOINNGCF_009874135_12305 or (CLOINNGCF_009874135_09925 and CLOINNGCF_009874135_12305).

Genes: CLOINNGCF_009874135_09925, CLOINNGCF_009874135_17670, CLOINNGCF_009874135_07000, CLOINNGCF_009874135_15575, CLOINNGCF_009874135_09895, CLOINNGCF_009874135_12305